Pentose phosphate pathway in Gardnerella vaginalis
Subsystem of 2702.338 (emmamglass/Gardnerella_Pangenome), a genome-scale metabolic model of Gardnerella vaginalis. It holds 13 reactions and 16 genes.
The model file names no subsystems; reactions are grouped by the subsystem or pathway that their identifiers have in BiGG, VMH, KEGG or MetaCyc, so a group may be only a fragment of its pathway.
Gene identifiers with a prefix, such as gva:HMPREF0424_0185, appear to be sequence matches in KEGG and can belong to other species.

1. 6-phosphoglucose dehydrogenase, EC 1.1.1.49
   NADP + beta-D-Glucose 6-phosphate <=> 6-phospho-D-glucono-1-5-lactone + NADPH + H+  (cytosol)
   Genes: gva:HMPREF0424_0185

2. 6-Phosphogluconolactonase, EC 3.1.1.31
   H2O + 6-phospho-D-glucono-1-5-lactone <=> 6-Phospho-D-gluconate + H+  (cytosol)
   Genes: gva:HMPREF0424_0183

3. Phosphogluconate Dehydrogenase (Decarboxylating), EC 1.1.1.351, 1.1.1.44
   NADP + 6-Phospho-D-gluconate <=> NADPH + CO2 + D-Ribulose5-phosphate  (cytosol)
   Genes: snu:SPNA45_01674 or gva:HMPREF0424_0180

4. Erythrose-4-Phosphate Epimerase, EC 5.1.3.1
   D-Ribulose5-phosphate <=> D-Xylulose5-phosphate  (cytosol)
   Genes: gva:HMPREF0424_0803

5. D-Xylulose 5-Phosphate D-Glyceraldehyde-3-Phosphate-Lyase (Adding Phosphate; Acetyl-Phosphate-Forming), EC 4.1.2.22, 4.1.2.9
   Phosphate + D-Xylulose5-phosphate => H2O + Glyceraldehyde3-phosphate + Acetylphosphate  (cytosol)
   Genes: gvg:HMPREF0421_20576

6. Transaldolase, EC 2.2.1.2
   Sedoheptulose7-phosphate + Glyceraldehyde3-phosphate <=> D-fructose-6-phosphate + D-Erythrose4-phosphate  (cytosol)
   Genes: gvg:HMPREF0421_20790

7. D-Fructose 6-phosphate:D-glyceraldehyde-3-phosphate glycolaldehyde transferase, EC 2.2.1.1
   D-Xylulose5-phosphate + D-Erythrose4-phosphate <=> Glyceraldehyde3-phosphate + 6-O-phosphonato-beta-D-fructofuranose  (cytosol)
   Genes: gva:HMPREF0424_0902

8. Transketolase, EC 2.2.1.1
   D-Xylulose5-phosphate + alpha-D-Ribose 5-phosphate <=> Glyceraldehyde3-phosphate + Sedoheptulose7-phosphate  (cytosol)
   Genes: gva:HMPREF0424_0902

9. 5-phosphoribose isomerase, EC 5.3.1.6
   ribose-5-phosphate <=> D-Ribulose5-phosphate  (cytosol)
   Genes: gva:HMPREF0424_0296

10. Ribokinase, EC 2.7.1.15
   D-Ribose + ATP <=> ribose-5-phosphate + ADP + H+  (cytosol)
   Genes: mbj:KQ51_01759 or phau:PH4a_17015 or gva:HMPREF0424_1334

11. 5-phosphoribose pyrophosphorylase, EC 2.7.6.1
   ATP + ribose-5-phosphate <=> AMP + H+ + PRPP  (cytosol)
   Genes: gva:HMPREF0424_1015 or gva:HMPREF0424_1175

12. Deoxyribokinase, EC 2.7.1.15
   deoxyribose-5-phosphate + ADP + H+ <=> Thyminose + ATP  (cytosol)
   Genes: mbj:KQ51_01759 or phau:PH4a_17015 or gva:HMPREF0424_1334

13. Phosphoglucomutase, EC 5.4.2.2, 5.4.2.7
   Ribose 1-phosphate <=> alpha-D-Ribose 5-phosphate  (cytosol)
   Genes: gvg:HMPREF0421_20388 or stur:STURON_00823

Genes: gva:HMPREF0424_0803, gva:HMPREF0424_0185, mbj:KQ51_01759, phau:PH4a_17015, gva:HMPREF0424_1334, gva:HMPREF0424_0183, gvg:HMPREF0421_20576, gva:HMPREF0424_0296, gvg:HMPREF0421_20388, stur:STURON_00823, gvg:HMPREF0421_20790, gva:HMPREF0424_0902, gva:HMPREF0424_1015, gva:HMPREF0424_1175, snu:SPNA45_01674, gva:HMPREF0424_0180